De Novo Purine Biosynthesis in Listeria monocytogenes EGD
Subsystem of Listeria_monocytogenes_EGD-e_SEED_model (yw595/SEED), a genome-scale metabolic model of Listeria monocytogenes EGD. It holds 11 reactions and 14 genes.

1. IMP 1,2-hydrolase (decyclizing), EC 2.1.2.3, 3.5.4.10
   H2O + IMP <=> FAICAR  (cytosol)
   Genes: peg.1757

2. 10-Formyltetrahydrofolate:5'-phosphoribosyl-5-amino-4-, EC 2.1.2.3
   10-Formyltetrahydrofolate + AICAR <=> Tetrahydrofolate + FAICAR  (cytosol)
   Genes: peg.1757

3. 10-Formyltetrahydrofolate:5'-phosphoribosylglycinamide, EC 2.1.2.2
   10-Formyltetrahydrofolate + GAR <=> H+ + Tetrahydrofolate + N-Formyl-GAR  (cytosol)
   Genes: peg.1758

4. 5'-Phosphoribosylformylglycinamide:L-glutamine amido-ligase, EC 6.3.5.3
   H2O + ATP + L-Glutamine + N-Formyl-GAR => ADP + Phosphate + L-Glutamate + H+ + 5'-Phosphoribosylformylglycinamidine  (cytosol)
   Genes: peg.1761 and peg.1762 and peg.1763

5. 2-(Formamido)-N1-(5-phosphoribosyl)acetamidine cyclo-ligase, EC 6.3.3.1
   ATP + 5'-Phosphoribosylformylglycinamidine <=> ADP + Phosphate + H+ + AIR  (cytosol)
   Genes: peg.1759

6. 1-(5-Phosphoribosyl)-5-amino-4-carboxyimidazole:L-aspartate ligase, EC 6.3.2.6
   ATP + L-Aspartate + 5'-Phosphoribosyl-4-carboxy-5-aminoimidazole => ADP + Phosphate + 2 H+ + SAICAR  (cytosol)
   Genes: peg.1764

7. 1-(5'-Phosphoribosyl)-5-amino-4-(N-succinocarboxamide)-imidazole, EC 4.3.2.2
   SAICAR <=> Fumarate + AICAR  (cytosol)
   Genes: peg.1765

8. ATP:D-ribose-5-phosphate pyrophosphotransferase, EC 2.7.6.1
   ATP + ribose-5-phosphate <=> AMP + PRPP  (cytosol)
   Genes: (peg.197) or (peg.504)

9. 5-Phosphoribosylamine:pyrophosphate phosphoribosyltransferase, EC 2.4.2.14
   H2O + L-Glutamine + PRPP => PPi + L-Glutamate + 5-Phosphoribosylamine  (cytosol)
   Genes: peg.1760

10. 5-Phospho-D-ribosylamine:glycine ligase (ADP-forming), EC 6.3.4.13
   ATP + Glycine + 5-Phosphoribosylamine => ADP + Phosphate + H+ + GAR  (cytosol)
   Genes: peg.1756

11. 1-(5-Phospho-D-ribosyl)-5-amino-4-imidazolecarboxylate carboxy-lyase, EC 4.1.1.21
   H+ + 5'-Phosphoribosyl-4-carboxy-5-aminoimidazole => CO2 + AIR  (cytosol)
   Genes: peg.1766 and peg.1767

Genes: peg.1761, peg.1762, peg.1763, peg.1758, peg.1759, peg.1757, peg.1756, peg.1760, peg.1765, peg.1764, peg.197, peg.504, peg.1766, peg.1767